Reactions with no subsystem in an organism or community that the file does not name (part 1 of 2)
Subsystem of GCF_964063155.1_Pediococcus_parvulus_IOEB-9646_protein_gapfilled_noO2_appliedMedium (Shinzen31/content), a genome-scale metabolic model of an organism or community that the file does not name. It holds 210 reactions and 164 genes.

reaction | equation | compartment | EC | gene rule | PMID
Isomaltose 6-alpha-D-glucanohydrolase | H2O + Brachiose => 2 D-Glucose | cytosol | 3.2.1.10 | WP_317763376.1 or WP_367365625.1 | -
degradation of starch300 by phosphorylase, amylase, dextrinase, maltase, 1:5 glc:g1p (dark-dep rxn) | starch n=300 repeat units (80 repeat units amylose, 220 repeat units amylopectin, corresponds to maize starch) + 48 H2O + 250 Phosphate <=> 50 D-Glucose + 250 Glucose-1-phosphate | cytosol | - | - | -
Maltodextrin glucosidase (maltohexaose) | Maltohexaose + H2O <=> Maltopentaose + D-Glucose | cytosol | - | WP_367365544.1 | -
Maltodextrin glucosidase (maltoheptaose) | Maltoheptaose + H2O <=> D-Glucose + Maltohexaose | cytosol | - | WP_317763376.1 or WP_367365625.1 | -
Maltodextrin glucosidase (maltotetraose) | Maltotetraose + H2O <=> Amylotriose + D-Glucose | cytosol | - | WP_317763376.1 or WP_367365625.1 | -
Maltodextrin glucosidase (maltopentaose) | H2O + Maltopentaose <=> D-Glucose + Maltotetraose | cytosol | - | WP_367365544.1 | -
degradation of starch300 by phosphorylase, amylase, dextrinase, maltase, 1:3 glc:g1p (light-dep rxn) | 73 H2O + 225 Phosphate + starch n=300 repeat units (80 repeat units amylose, 220 repeat units amylopectin, corresponds to maize starch) <=> 75 D-Glucose + 225 Glucose-1-phosphate | cytosol | - | - | -
ADP Glucose Pyrophosphorylase | 50 ATP + 50 Glucose-1-phosphate <=> 50 ADP + 50 PPi + Starch | cytosol | 2.7.7.27 | - | -
enterobactin Fe(III) binding (spontaneous) | Enterobactin + fe3 => Fe-enterochlin | extracellular space | - | - | -
aminopeptidase | gly-asp-L + H2O <=> Glycine + L-Aspartate | cytosol | 3.4.13.18 | WP_068805673.1 or WP_068807631.1 | -
Gly-Leu aminopeptidase | Gly-Leu + H2O <=> L-Leucine + Glycine | cytosol | 3.4.11.2 | WP_068805673.1 or WP_068807631.1 | -
aminopeptidase | Gly-Met + H2O <=> Glycine + L-Methionine | cytosol | 3.4.13.18 | WP_068805673.1 or WP_068807631.1 | -
aminopeptidase | Gly-Gln + H2O <=> Glycine + L-Glutamine | cytosol | 3.4.13.18 | WP_068805673.1 or WP_068807631.1 | -
Gly-Phe aminopeptidase | Gly-Phe + H2O <=> L-Phenylalanine + Glycine | cytosol | 3.4.11.2 | WP_068805673.1 or WP_068807631.1 | -
glycine/sarcosine/dimethylglycine N-methyltransferase | 3 S-Adenosyl-L-methionine + Glycine <=> 3 S-Adenosyl-homocysteine + 3 H+ + BET | cytosol | 2.1.1.162 | - | -
S-adenosyl-L-methione:demethylmenaquinone methyltransferase | S-Adenosyl-L-methionine + 2dmmq7 + H+ <=> S-Adenosyl-homocysteine + Menaquinone 8 | cytosol | 2.1.1.163 | - | -
rxn44141_c0 | S-Adenosyl-homocysteine + H+ => GSH + S-Adenosyl-L-methionine | cytosol | - | - | -
bio1 | 0.00719123 Mg + 0.00719123 Ca2+ + 0.00719123 Heme + 0.00719123 TPP + 0.00719123 BIOT + 0.0250821 phosphatidylethanolamine dioctadecanoyl + 0.00309376 glycerol teichoic acid (n=45), linked, unsubstituted + 0.00309376 Peptidoglycan polymer (n subunits) + 0.026 DNA + 0.5284 Protein + 0.0655 mRNA + 0.00719123 CoA + 0.00719123 ACP + 0.00719123 NAD + 0.00719123 NADP + 0.00719123 K+ + 0.00719123 fe3 + 0.00719123 Cl- + 0.00719123 Co2+ + 0.00719123 Cu2+ + 0.00719123 FAD + 0.00719123 Fe2+ + 0.00719123 Mn2+ + 0.00719123 Sulfate + 0.00719123 Zn2+ + 0.00719123 Pyridoxal phosphate + 0.00719123 Riboflavin + 0.00719123 S-Adenosyl-L-methionine + 0.00719123 10-Formyltetrahydrofolate + 0.00719123 Tetrahydrofolate + 0.00719123 5-Methyltetrahydrofolate + 0.00719123 GSH + 0.00719123 Siroheme + 0.00719123 Spermidine + 0.00719123 Putrescine + 0.00719123 Ubiquinone-8 + 0.00719123 2-Demethylmenaquinone 8 + 0.00719123 Menaquinone 8 + 0.00719123 Calomide + 0.00719123 UDP-N-acetylglucosamine + 0.00719123 FMN + 0.0250821 Stearoylcardiolipin (B. subtilis) + 0.0250821 Phosphatidylglycerol dioctadecanoyl + 0.00309376 Stearoyllipoteichoic acid (n=24), linked, unsubstituted + 0.00309376 Stearoyllipoteichoic acid (n=24), linked, glucose substituted + 0.00309376 Stearoyllipoteichoic acid (n=24), linked, N-acetyl-D-glucosamine + 0.00309376 Stearoyllipoteichoic acid (n=24), linked, D-alanine substituted + 0.00309376 glycerol teichoic acid (n=45), linked, D-ala substituted + 0.00309376 glycerol teichoic acid (n=45), linked, glucose substituted + 0.00309376 tcam + 0.00309376 Bactoprenyl diphosphate + 41.257 ATP + 41.257 H+ => 0.00719123 Dimethylbenzimidazole + 0.00719123 apo-ACP + 41.2498 Phosphate + 0.00719123 Cobinamide + 0.012375 Peptidoglycan polymer (n-1 subunits) + 41.257 H2O + 41.257 ADP + Biomass | cytosol | - | - | -
Nicotinate-nucleotide:dimethylbenzimidazole | Dimethylbenzimidazole => Riboflavin | cytosol | - | - | -
Teichoic acid (glucose substituted) export | Peptidoglycan polymer (n-1 subunits) + Prenol-45n teichoic acid-glucose substituted <=> glycerol teichoic acid (n=45), linked, glucose substituted + H+ + Undecaprenylphosphate | cytosol | 3.6.3.40 | WP_260267898.1 and WP_068805637.1 | -
Teichoic acid (D-alanine substituted) export | Prenol-45n teichoic acid-alanine substituted + Peptidoglycan polymer (n-1 subunits) <=> glycerol teichoic acid (n=45), linked, D-ala substituted + H+ + Undecaprenylphosphate | cytosol | 3.6.3.40 | WP_260267898.1 and WP_068805637.1 | -
Teichoic acid (unsubstituted) export | Prenol-45n teichoic acid + Peptidoglycan polymer (n-1 subunits) <=> H+ + Undecaprenylphosphate + glycerol teichoic acid (n=45), linked, unsubstituted | cytosol | 3.6.3.40 | WP_260267898.1 and WP_068805637.1 | -
Peptidoglycan subunit synthesis | Undecaprenyl-diphospho-N-acetylmuramoyl--N-acetylglucosamine-L-ala-D-glu-meso-2-6-diaminopimeloyl-D-ala-D-ala + Peptidoglycan polymer (n-1 subunits) <=> Bactoprenyl diphosphate + Peptidoglycan polymer (n subunits) | cytosol | - | WP_057782377.1 or WP_367365838.1 | -
L-Lactate dehydrogenase (menaquinone) | L-Lactate + Menaquinone 8 => Pyruvate + Menaquinol 8 | cytosol | 1.1.2.3 | WP_057783563.1 or WP_057783846.1 | -
UTP:pyruvate 2-O-phosphotransferase | Pyruvate + UTP => UDP + Phosphoenolpyruvate + H+ | cytosol | 2.7.1.40 | WP_057782267.1 | -
CTP:pyruvate 2-O-phosphotransferase | Pyruvate + CTP => Phosphoenolpyruvate + H+ + CDP | cytosol | 2.7.1.40 | WP_057782267.1 | -
Gly-Try aminopeptidase | Gly-Tyr + H2O <=> Glycine + L-Tyrosine | cytosol | 3.4.11.2 | WP_068805673.1 or WP_068807631.1 | -
aminopeptidase | L-alanylglycine + H2O <=> Glycine + L-Alanine | cytosol | 3.4.13.18 | WP_068805673.1 or WP_068807631.1 | -
methionyl aminopeptidase | gly-glu-L + H2O <=> L-Glutamate + Glycine | cytosol | - | WP_068805673.1 or WP_068807631.1 | -
L glutamate ferredoxin oxidoreductase transaminating | 10 2-Oxoglutarate + 10 L-Glutamine + 20 H+ + 7 Reducedferredoxin <=> 20 L-Glutamate + 7 Oxidizedferredoxin | cytosol | - | - | -
10-Formyltetrahydrofolate:L-glutamate ligase (ADP-forming) | ATP + L-Glutamate + 10-Formyltetrahydrofolate => 10-Formyl-THF-L-glutamate + ADP + Phosphate + H+ | cytosol | 6.3.2.12, 6.3.2.17 | (WP_057784717.1 or WP_068808363.1) and (WP_057784717.1 or WP_068808363.1) | -
rxn47701_c0 | ATP + L-Glutamate + ACP <=> PPi + AMP | cytosol | - | - | -
methionyl aminopeptidase | ala-L-glu-L + H2O <=> L-Glutamate + L-Alanine | cytosol | - | WP_068805673.1 or WP_068807631.1 | -
Protein synthesis (B. subtilis) | 0.102988 L-Tryptophan + 0.581533 L-Valine + 0.511068 L-Isoleucine + 0.493258 L-Glutamate + 0.773571 Glycine + 0.505647 L-Alanine + 0.611733 L-Lysine + 0.280313 L-Aspartate + 0.365491 L-Arginine + 0.493258 L-Glutamine + 0.409629 L-Serine + 0.214494 L-Methionine + 0.332968 L-Phenylalanine + 0.209848 L-Tyrosine + 0.107634 L-Cysteine + 0.656645 L-Leucine + 0.154869 L-Histidine + 0.304318 L-Proline + 0.280313 L-Asparagine + 0.353101 L-Threonine <=> Protein + 7.74268 H2O | cytosol | - | WP_057784519.1 or (WP_367365780.1 and WP_057783541.1 and WP_367366067.1 and WP_367365782.1 and WP_057784110.1 and WP_260274835.1 and WP_068806198.1 and WP_068806022.1 and WP_057772564.1 and WP_057751191.1 and WP_147206664.1 and WP_367365772.1 and WP_068804896.1 and (WP_260267823.1 or WP_074693903.1) and WP_057783106.1 and WP_057783102.1 and WP_057782500.1 and WP_068805988.1 and WP_367365781.1 and WP_317762964.1 and WP_367365833.1 and WP_057783104.1 and WP_057782469.1 and WP_046871293.1 and WP_367365916.1 and WP_068805991.1 and WP_057782461.1 and WP_068808070.1 and WP_068805056.1 and WP_367365839.1 and WP_057782481.1 and WP_367365915.1 and WP_084254234.1 and WP_057784101.1 and WP_057784554.1 and WP_057782465.1 and WP_057782535.1 and WP_057782485.1 and WP_367365730.1 and WP_057782494.1 and WP_057782405.1 and WP_367365923.1 and WP_068805172.1 and (WP_074693824.1 or WP_084254274.1) and WP_057783711.1 and WP_057782473.1 and WP_367365819.1 and WP_057784501.1 and WP_057782479.1 and WP_046870580.1 and WP_068806201.1 and WP_367365922.1 and WP_057782743.1 and WP_057782381.1 and WP_057782487.1 and WP_068805307.1 and WP_011668476.1 and WP_057782453.1 and WP_367365831.1 and WP_057784500.1 and WP_057782492.1 and WP_057782506.1 and WP_367365705.1 and WP_057784526.1 and WP_057783593.1 and WP_046870836.1 and WP_046871289.1 and WP_057783143.1 and WP_057782502.1 and WP_057782471.1 and WP_068805384.1 and WP_057782477.1 and WP_057783470.1 and WP_057782483.1) or WP_057784516.1 or WP_367365639.1 | -
Nitrogenous compound synthesis c | 6.799 Protein + 0.061 Nucleic_acids + 0.781 Amino acid <=> Nitrogenous compounds | cytosol | - | - | -
Nitrogenous compounds,NADH:oxygen oxidoreductase (3-hydroxylating, | Nitrogenous compounds + NADH + O2 <=> NAD + NH3 + Carboxylic acid | cytosol | 1.14.13.35 | - | -
triacylglycerol acylhydrolase | H2O + Triglyceride <=> Carboxylic acid + H+ + 1,2-Diacyl-sn-glycerol | cytosol | 3.1.1.3, 3.1.1.34, 3.1.1.79 | - | -
Aldehyde:NAD+ oxidoreductase | H2O + NAD + RCHO <=> NADH + 2 ADP + Carboxylic acid | cytosol | 1.2.1.3 | - | -
UGT2_BS | 0.01 1,2-Diacyl-sn-glycerol + 3 UDP-glucose <=> 0.01 t12dg_BS + 3 UDP + 3 H+ | cytosol | - | - | -
UDP-glucosyltransferase (triglucosyl) | UDP-glucose + d12dg_BS <=> UDP + H+ + t12dg_BS | cytosol | - | - | -
rxn06999 | Phosphatidylethanolamine <=> 1,2-Diacyl-sn-glycerol | cytosol | 2.7.-.- | - | -
UDP-glucosyltransferase (monoglucosyl) | UDP-glucose + 1,2-Diacyl-sn-glycerol <=> UDP + H+ + m12dg_BS | cytosol | - | - | -
UDP-glucosyltransferase (diglucosyl) | m12dg_BS + UDP-glucose <=> d12dg_BS + UDP + H+ | cytosol | - | - | -
aminopeptidase | ala-L-asp-L + H2O <=> L-Alanine + L-Aspartate | cytosol | 3.4.13.18 | WP_068805673.1 or WP_068807631.1 | -
methionyl aminopeptidase | ala-L-Thr-L + H2O <=> L-Threonine + L-Alanine | cytosol | - | WP_068805673.1 or WP_068807631.1 | -
aminopeptidase | Ala-His + H2O <=> L-Histidine + L-Alanine | cytosol | 3.4.13.18 | WP_068805673.1 or WP_068807631.1 | -
methionyl aminopeptidase | met-L-ala-L + H2O + H+ <=> L-Alanine + L-Methionine | cytosol | - | WP_068805673.1 or WP_068807631.1 | -
aminopeptidase | Ala-Gln + H2O <=> L-Alanine + L-Glutamine | cytosol | 3.4.13.18 | WP_068805673.1 or WP_068807631.1 | -
L-methionine:thioredoxin-disulfide S-oxidoreductase [L-methionine (R)-S-oxide-forming] | L-Methionine + H2O + trdox <=> L-Methionine (R)-S-oxide + trdrd | cytosol | 1.8.4.14 | WP_057784711.1 | -
peptide-methionine:thioredoxin-disulfide S-oxidoreductase | trdox + Peptide-L-methionine + H2O <=> trdrd + Peptide-L-methionine (R)-S-oxide | cytosol | 1.8.4.12 | WP_367365790.1 | -
Ferredoxin NADP oxidoreductase | 3 Reducedferredoxin + 5 NADP + 5 H+ <=> 3 Oxidizedferredoxin + 5 NADPH | cytosol | - | - | -
acyl-[acyl-carrier-protein] delta9-desaturase ((9Z)-n-C16:1) | 4 NADPH + O2 + Oxidizedferredoxin + Palmitoyl-ACP <=> 2 H2O + 4 NADP + 2 H+ + Reducedferredoxin + Hexadecenoyl-ACP | cytosol | - | - | -
Reduced ferredoxin:dinitrogen oxidoreductase (ATP-hydrolysing) | 16 H2O + 16 ATP + 8 Reducedferredoxin <=> 16 ADP + 16 Phosphate + 16 H+ + 8 Oxidizedferredoxin + 8 e- | cytosol | 1.18.6.1 | - | -
Reduced ferredoxin:dinitrogen oxidoreductase (ATP-hydrolysing) | H2 + 16 ADP + 16 Phosphate + 2 NH3 + 6 H+ <=> N2 + 8 e- + 16 H2O + 16 ATP | cytosol | 1.18.6.1 | - | -
rxn41598_c0 | 40 H2O + 40 ATP + N2 + 12 Reduced-ferredoxins <=> 40 ADP + 40 Phosphate + 2 NH3 + 26 H+ + 3 H2 + 12 Oxidized-ferredoxins | cytosol | 1.18.6.2 | - | -
SOXA-FDENIT-RXN | 2 Sulfate + 11 H+ + 8 e- <=> 5 H2O + H2S2O3 | cytosol | - | - | -
Phosphatidic acid synthase (Ecoli) | 0.04 Myristoyl-ACP + Octadecenoyl-ACP + 0.14 Hexadecenoyl-ACP + 0.1 Tetradecenoyl-ACP + Glycerol-3-phosphate + 0.72 Palmitoyl-ACP <=> 1,2-diacyl-sn-glycerol 3-phosphate + 2 ACP | cytosol | - | - | -
1,2-diacyl-sn-glycerol 3-phosphate synthesis | 0.03 Octadecanoyl-ACP + 0.51 trans-octadec-2-enoyl-[acyl-carrier protein] + 0.5 Glycerol-3-phosphate + 0.13 Hexadecenoyl-ACP + 0.33 Palmitoyl-ACP <=> 0.01 1,2-diacyl-sn-glycerol 3-phosphate + ACP | cytosol | - | - | -
glycoprotein-phosphatidylinositol phosphatidohydrolase | H2O <=> 1,2-diacyl-sn-glycerol 3-phosphate | cytosol | 3.1.4.50 | - | -
rxn45209_c0 | ATP + ocdca + ACP <=> PPi + AMP | cytosol | - | - | -
stearyl-ACP:[acyl-carrier-protein] transferase | Octodecanoyl-ACP + CoA + H+ <=> strcoa + ACP | cytosol | 2.3.1.3 | WP_057784479.1 | -
rxn11303 | Acyl-[acyl-carrier protein] + 12 NADPH + 12 H+ + 6 Malonyl-acyl-carrierprotein- <=> 6 H2O + 12 NADP + 6 CO2 + Myristoyl-ACP + 6 ACP | cytosol | - | - | -
Fatty acid biosynthesis (n-C14:1) | 11 NADPH + 10 H+ + Acetoacetyl-ACP + 5 Malonyl-acyl-carrierprotein- <=> 6 H2O + 11 NADP + 5 CO2 + 5 ACP + Tetradecenoyl-ACP | cytosol | - | - | -
laurate-[acyl-carrier-protein] ligase | ddca + ATP + ACP => Dodecanoyl-ACP + PPi + AMP + H+ | cytosol | 6.2.1.20 | WP_057783534.1 | -
glycerol-3-phosphate acyltransferase (C12:0) | Glycerol-3-phosphate + Dodecanoyl-ACP => 1-dodecanoyl-sn-glycerol 3-phosphate + ACP | cytosol | 2.3.1.15 | WP_057783534.1 | -
holo-[acyl-carrier protein] synthase | CoA <=> Adenosine 3-5-bisphosphate + ACP | cytosol | - | - | -
acyl-[acyl-carrier-protein] synthetase  (n-C14:1) | tetradecenoate + ATP + ACP => PPi + AMP + 2 H+ + Tetradecenoyl-ACP | cytosol | 6.2.1.20 | WP_057783534.1 | -
glycerol-3-phosphate acyltransferase (C14:1) | 2 H+ + Glycerol-3-phosphate + Tetradecenoyl-ACP => 1-tetradec-7-enoyl-sn-glycerol 3-phosphate + ACP | cytosol | 2.3.1.15 | WP_057783534.1 | -
acyl-[acyl-carrier-protein] synthetase  (n-C16:1) | hexadecenoate + ATP + ACP => PPi + AMP + 2 H+ + Hexadecenoyl-ACP | cytosol | 6.2.1.20 | WP_057783534.1 | -
rxn41040_c0 | H+ + Malonyl-acyl-carrierprotein- + Acyl-[acyl-carrier protein] <=> CO2 + ACP | cytosol | 2.3.1.179, 2.3.1.41 | - | -
fatty-acyl-ACP synthase (n-C18:0ACP), mitochondrial | 2 NADPH + 2 H+ + Malonyl-acyl-carrierprotein- + Palmitoyl-ACP <=> H2O + 2 NADP + CO2 + ACP + Octadecanoyl-ACP | cytosol | - | - | -
1-octadecanoyl-sn-glycerol 3-phosphate O-acyltransferase (n-C18:0) | 2 H+ + Octadecanoyl-ACP + 1-octadecanoyl-sn-glycerol 3-phosphate <=> ACP + 1,2-dioctadecanoyl-sn-glycerol 3-phosphate | cytosol | 2.3.1.51 | - | -
rxn11310 | 15 NADPH + 15 H+ + 8 Malonyl-acyl-carrierprotein- + Acyl-[acyl-carrier protein] <=> 8 H2O + 15 NADP + 8 CO2 + 8 ACP + Octadecenoyl-ACP | cytosol | - | - | -
Phospholipase A1 (phosphatidate, n-C18:0) (periplasm) | 1,2-dioctadecanoyl-sn-glycerol 3-phosphate + H2O <=> ocdca + 2-octadecanoyl-sn-glycerol 3-phosphate + H+ | cytosol | 3.1.1.32 | - | -
Lysophospholipase L1 (2-acylglycerophosphotidate, n-C18:0) (periplasm) | 1-octadecanoyl-sn-glycerol 3-phosphate + H2O <=> H+ + Glycerol-3-phosphate + ocdca | cytosol | 3.1.1.5 | - | -
glycerol-3-phosphate acyltransferase (C16:0) | Glycerol-3-phosphate + Palmitoyl-ACP + 2 H+ => ACP + 1-hexadecanoyl-sn-glycerol 3-phosphate | cytosol | 2.3.1.15 | WP_057783534.1 | -
anteisoheptadecanoyl-CDPdiacylglycerol:sn-glycerol-3-phosphate 3-phosphatidyltransferase | CDP-1,2-dianteisoheptadecanoylglycerol + Glycerol-3-phosphate <=> CMP + Dianteisoheptadecanoylphosphatidylglycerophosphate | cytosol | 2.7.8.5 | WP_057783738.1 | -
isoheptadecanoyl-CDPdiacylglycerol:sn-glycerol-3-phosphate 3-phosphatidyltransferase | CDP-1,2-diisoheptadecanoylglycerol + Glycerol-3-phosphate <=> Diisoheptadecanoylphosphatidylglycerophosphate + CMP | cytosol | 2.7.8.5 | WP_057783738.1 | -
Lysophospholipase L2 (2-acylglycerophosphotidate, n-C18:0) | H2O + 2-octadecanoyl-sn-glycerol 3-phosphate <=> 2 H+ + Glycerol-3-phosphate + ocdca | cytosol | 3.1.1.5 | - | -
Phosphatidylglycerol synthase (n-C14:1) | CDP-1,2-ditetradec-7-enoylglycerol + Glycerol-3-phosphate <=> Phosphatidylglycerophosphate ditetradec-7-enoyl + CMP | cytosol | 2.7.8.5 | WP_057783738.1 | -
Phosphatidylglycerol synthase (n-C16:0) | CDP-1,2-dihexadecanoylglycerol + Glycerol-3-phosphate <=> Phosphatidylglycerophosphate dihexadecanoyl + CMP | cytosol | 2.7.8.5 | WP_057783738.1 | -
Glycerophosphodiester phosphodiesterase (Glycerophosphoserine) | Glycerophosphoserine + H2O <=> L-Serine + H+ + Glycerol-3-phosphate | cytosol | 3.1.4.46 | WP_057783451.1 or WP_367365703.1 | -
Average PG Lipid | 2 H2O + CTP + 2 Glycerol-3-phosphate + 2 d <=> Phosphatidylglycerol + 2 Phosphate + 2 CoA + CMP | cytosol | 2.3.1.15, 2.3.1.51, 2.7.7.41 | - | -
Phosphatidylglycerol synthase (n-C16:1) | CDP-1,2-dihexadec-9-enoylglycerol + Glycerol-3-phosphate <=> Phosphatidylglycerophosphate dihexadec-9-enoyl + CMP | cytosol | 2.7.8.5 | WP_057783738.1 | -
Phosphatidylglycerol synthase (n-C18:0) | CDP-1,2-dioctadecanoylglycerol + Glycerol-3-phosphate <=> Phosphatidylglycerophosphate dioctadecanoyl + CMP | cytosol | 2.7.8.5 | WP_057783738.1 | -
phosphatidylglycerol phosphate phosphatase (n-C18:0) | H2O + Phosphatidylglycerophosphate dioctadecanoyl <=> Phosphatidylglycerol dioctadecanoyl + Phosphate + H+ | cytosol | 3.1.3.27 | - | -
stearoyl-cardiolipin synthase | 2 Phosphatidylglycerol dioctadecanoyl <=> Stearoylcardiolipin (B. subtilis) + Glycerol | cytosol | - | - | -
Glycerol acylhydrolase | 16 Glycerol + 33 Fatty acid <=> 19 Triglyceride + 33 H+ | cytosol | - | - | -
anteisopentadecanoyl-CDPdiacylglycerol:sn-glycerol-3-phosphate 3-phosphatidyltransferase | Glycerol-3-phosphate + CDP-1,2-dianteisopentadecanoylglycerol <=> Dianteisopentadecanoylphosphatidylglycerophosphate + CMP | cytosol | 2.7.8.5 | WP_057783738.1 | -
Phosphatidylglycerol synthase (n-C12:0) | Glycerol-3-phosphate + CDP-1,2-didodecanoylglycerol <=> Phosphatidylglycerophosphate didodecanoyl + CMP | cytosol | 2.7.8.5 | WP_057783738.1 | -
isotetradecanoyl-CDPdiacylglycerol:sn-glycerol-3-phosphate 3-phosphatidyltransferase | Glycerol-3-phosphate + CDP-1,2-diisotetradecanoylglycerol <=> Diisotetradecanoylphosphatidylglycerophosphate + CMP | cytosol | 2.7.8.5 | WP_057783738.1 | -
isohexadecanoyl-CDPdiacylglycerol:sn-glycerol-3-phosphate 3-phosphatidyltransferase | Glycerol-3-phosphate + CDP-1,2-diisohexadecanoylglycerol <=> Diisohexadecanoylphosphatidylglycerophosphate + CMP | cytosol | 2.7.8.5 | WP_057783738.1 | -
Phosphatidylglycerol synthase (n-C18:1) | Glycerol-3-phosphate + CDP-1,2-dioctadec-11-enoylglycerol <=> Phosphatidylglycerophosphate dioctadec-11-enoyl + CMP | cytosol | 2.7.8.5 | WP_057783738.1 | -
Phosphatidylglycerol synthase (n-C14:0) | Glycerol-3-phosphate + CDP-1,2-ditetradecanoylglycerol <=> Phosphatidylglycerophosphate ditetradecanoyl + CMP | cytosol | 2.7.8.5 | WP_057783738.1 | -
isopentadecanoyl-CDPdiacylglycerol:sn-glycerol-3-phosphate 3-phosphatidyltransferase | CDP-1,2-diisopentadecanoylglycerol + Glycerol-3-phosphate <=> Diisopentadecanoylphosphatidylglycerophosphate + CMP | cytosol | 2.7.8.5 | WP_057783738.1 | -
Fatty acid oxidation (octadecanoate:ubiquinone) | 8 H2O + ATP + 8 NAD + 9 CoA + ocdca + 8 Ubiquinone-8 <=> 8 NADH + PPi + AMP + 9 Acetyl-CoA + 9 H+ + 8 Ubiquinol-8 | cytosol | - | - | -
Lumped Palmitate (16:0) Synthesis | 14 NADPH + 7 ATP + 8 Acetyl-CoA + 14 H+ <=> 14 NADP + d + 6 H2O + 7 ADP + 7 Phosphate + 8 CoA | cytosol | - | - | -
Acetyl-CoA:carbon-dioxide ligase (ADP-forming) | Carboxybiotin-carboxyl-carrier protein + Acetyl-CoA => Holo-[carboxylase] + Malonyl-CoA | cytosol | 6.4.1.2 | WP_068806221.1 and WP_057784537.1 | -
biotin-carboxyl-carrier-protein:carbon-dioxide ligase (ADP-forming) | ATP + H2CO3 + Holo-[carboxylase] => ADP + Phosphate + H+ + Carboxybiotin-carboxyl-carrier protein | cytosol | 6.3.4.14 | WP_057784539.1 and WP_260267857.1 | -
Fatty acid oxidation (octadecanoate) | 8 FADH2 + 8 NADH + PPi + AMP + 9 Acetyl-CoA + 9 H+ => 8 H2O + ATP + 8 NAD + 9 CoA + 8 FAD + ocdca | cytosol | - | - | -
Phospholipase A2 (phosphatidylethanolamine, n-C18:0) (periplasm) | H2O + phosphatidylethanolamine dioctadecanoyl <=> 3 H+ + ocdca + L-2-Lysophosphatidylethanolamine | cytosol | 3.1.1.4 | - | -
Acetyl-CoA:maltose O-acetyltransferase | Acetyl-CoA + Maltose => Acetyl-maltose + CoA | cytosol | 2.3.1.79 | WP_367365615.1 or WP_260289554.1 | -
CDP-diacylglycerol synthetase (n-C18:0) | CTP + 1,2-dioctadecanoyl-sn-glycerol 3-phosphate => PPi + H+ + CDP-1,2-dioctadecanoylglycerol | cytosol | 2.7.7.41 | WP_367365773.1 | -
diacylglycerol kinase (n-C18:0) | ATP + 1,2-Diacyl-sn-glycerol dioctadecanoyl <=> ADP + 1,2-dioctadecanoyl-sn-glycerol 3-phosphate | cytosol | 2.7.1.107 | - | -
enoyl-[acyl-carrier-protein] reductase (NADH) (n-C18:0) | NADH + H+ + trans-octadec-2-enoyl-[acyl-carrier protein] <=> NAD + Octadecanoyl-ACP | cytosol | 1.3.1.9 | - | -
Gly-Cys aminopeptidase | H2O + Gly-Cys <=> Glycine + L-Cysteine | cytosol | 3.4.11.2 | WP_068805673.1 or WP_068807631.1 | -
methionyl aminopeptidase | gly-asn-L + H2O <=> Glycine + L-Asparagine | cytosol | - | WP_068805673.1 or WP_068807631.1 | -
L-Asparagine:2-oxo-acid aminotransferase | L-Asparagine + 2-Oxo acid <=> 2-Oxosuccinamate + Amino acid | cytosol | 2.6.1.14 | - | -
amino-acid,NADPH:oxygen oxidoreductase (N-hydroxylating,decarboxylating) | Amino acid + 2 NADPH + 2 O2 + 2 H+ <=> Aldoxime + 3 H2O + 2 NADP + CO2 | cytosol | 1.14.13.- | - | -
Acetaldehyde oxime hydro-lyase | Aldoxime <=> R-CN + H2O | cytosol | 4.99.1.5 | - | -